One subsystem of 84112.3 (emmamglass/PATHGENN), a genome-scale metabolic model of Eggerthella lenta: 6 reactions and 1 gene.
The model file names no subsystems; reactions are grouped by the subsystem or pathway that their identifiers have in BiGG, VMH, KEGG or MetaCyc, so a group may be only a fragment of its pathway.
The model names genes by KEGG entries, such as ele:Elen_0583. These are probably homologs, not this organism's own genes.

reaction | equation | compartment | EC | gene rule | PMID
2-(2'-methylthio)ethylmalate hydroxymutase | 2-(2'-Methylthio)ethylmalate <-> 3-(2'-Methylthio)ethylmalate | cytosol | 5.4.4.- | ele:Elen_0583 | -
2-(3'-methylthio)heptylmalate hydroxymutase | 2-(7'-Methylthio)heptylmalate <-> 3-(7'-Methylthio)heptylmalate | cytosol | 5.4.4.- | ele:Elen_0583 | -
2-(3'-methylthio)butylmalate hydroxymutase | 2-(4'-Methylthio)butylmalate <-> 3-(4'-Methylthio)butylmalate | cytosol | 5.4.4.- | ele:Elen_0583 | -
2-(3'-methylthio)pentylmalate hydroxymutase | 2-(5'-Methylthio)pentylmalate <-> 3-(5'-Methylthio)pentylmalate | cytosol | 5.4.4.- | ele:Elen_0583 | -
2-(3'-methylthio)hexylmalate hydroxymutase | 2-(6'-Methylthio)hexylmalate <-> 3-(6'-Methylthio)hexylmalate | cytosol | 5.4.4.- | ele:Elen_0583 | -
2-(3'-methylthio)propylmalate hydroxymutase | 2-(3'-Methylthio)propylmalate <-> 3-(3'-Methylthio)propylmalate | cytosol | 5.4.4.- | ele:Elen_0583 | -

Subsystem: Glucosinolate biosynthesis